One subsystem of 295405.11 (emmamglass/PATHGENN), a genome-scale metabolic model of Bacteroides fragilis YCH46: 9 reactions and 10 genes.
The model file names no subsystems; reactions are grouped by the subsystem or pathway that their identifiers have in BiGG, VMH, KEGG or MetaCyc, so a group may be only a fragment of its pathway.
Identifiers like ruk:A4V00_09210 are KEGG genes, often of other species, which seem to stand in for this genome's matching genes.

1. ATP:propanoate adenyltransferase, EC 6.2.1.1, 6.2.1.17
   Propionate + ATP => Propionyladenylate + PPi  (cytosol)
   Genes: ruk:A4V00_09210 or bfr:BF0528

2. Propionyladenylate:Coa Propionyltransferase, EC 6.2.1.1, 6.2.1.17
   CoA + Propionyladenylate <=> AMP + H+ + Propionyl-CoA  (cytosol)
   Genes: ruk:A4V00_09210 or bfr:BF0528

3. PTAALT-RXN, EC 2.3.1.-, 2.3.1.222, 2.3.1.8
   Phosphate + Propionyl-CoA <=> CoA + Propionyl phosphate  (cytosol)
   Genes: bfr:BF0478

4. ATP:propanoate phosphotransferase, EC 2.7.2.1, 2.7.2.15
   ATP + Propionate <=> Propionyl phosphate + ADP  (cytosol)
   Genes: bfr:BF0479

5. 2-Oxobutanoate formate lyase, EC 2.3.1.-, 2.3.1.54
   CoA + 2-Oxobutyrate <=> Formate + Propionyl-CoA  (cytosol)
   Genes: bfr:BF4383 or bfr:BF1339

6. Propanoate:CoA ligase (ADP-forming), EC 6.2.1.13
   Propionate + ATP + CoA <=> ADP + Phosphate + Propionyl-CoA  (cytosol)
   Genes: tlt:OCC_11562

7. Glycerone-Phosphate Phosphate-Lyase (Methylglyoxal-Forming), EC 4.2.3.3
   Glycerone-phosphate => Phosphate + 2-Oxopropanal  (cytosol)
   Genes: bfr:BF3853

8. R02528, EC 1.1.1.-
   NADPH + H+ + 2-Oxopropanal <=> Acetol + NADP  (cytosol)
   Genes: bfr:BF2647

9. Propane-1,2-diol:NAD+ oxidoreductase, EC 1.1.1.77
   1,2-Propanediol + NAD <=> NADH + H+ + L-Lactaldehyde  (cytosol)
   Genes: bfr:BF0254

Subsystem: Propanoate metabolism